SRR9205537.asm1 (Gibbons-Lab/2021_microbiome_course_data): Folate Metabolism
Organism: an organism or community that the file does not name
15 reactions and 15 genes.
The model file names no subsystems; reactions are grouped by the subsystem or pathway that their identifiers have in BiGG, VMH, KEGG or MetaCyc, so a group may be only a fragment of its pathway.

reaction | equation | compartment | EC | gene rule | PMID
AKP1: Alkaline phosphatase  Dihydroneopterin | 2-Amino-4-hydroxy-6-(erythro-1,2,3-trihydroxypropyl)dihydropteridine triphosphate + 3 H2O → Dihydroneopterin + 2 H+ + 3 Phosphate | cytosol | 3.1.3.1 | k141_4_8 or k141_65_44 | -
FOLR2: Folate reductase | Folate + NADPH + H+ → 7,8-Dihydrofolate + NADP+ | cytosol | 1.5.1.3 | k141_5_133 | -
FTCD: Formimidoyltransferase cyclodeaminase reversible | 5-Formiminotetrahydrofolate + 2 H+ → 5,10-Methenyltetrahydrofolate + Ammonium | cytosol | 4.3.1.4 | k141_50_13 | -
MTHFC: Methenyltetrahydrofolate cyclohydrolase | H2O + 5,10-Methenyltetrahydrofolate ⇌ 10-Formyltetrahydrofolate + H+ | cytosol | 1.5.1.15, 3.5.4.9 | k141_5_13 | -
MTHFC_1: Methenyltetrahydrofolate cyclohydrolase | H2O + 5,10-Methenyltetrahydrofolate → 10-Formyltetrahydrofolate + H+ | cytosol | 1.5.1.15, 3.5.4.9 | k141_5_13 | -
MTHFD: Methylenetetrahydrofolate dehydrogenase (NADP) | 5,10-Methylenetetrahydrofolate + NADP+ ⇌ 5,10-Methenyltetrahydrofolate + NADPH | cytosol | 1.5.1.5 | k141_5_13 | -
THFAT: Tetrahydrofolate aminomethyltransferase | H2O + 5,10-Methenyltetrahydrofolate → 5-Formyltetrahydrofolate + H+ | cytosol | 2.1.2.10 | k141_50_58 | -
FOMETRi: Aminomethyltransferase | 5-Formyltetrahydrofolate + H+ → H2O + 5,10-Methenyltetrahydrofolate | cytosol | 2.1.2.10 | k141_5_208 | -
GLUFT: 5-Formyltetrahydrofolate | 5-Formyltetrahydrofolate + L-Glutamate → N-Formyl-L-glutamate + 5,6,7,8-Tetrahydrofolate | cytosol | 2.1.2.5 | k141_50_13 | -
FTHFLi: Formate-tetrahydrofolate ligase | ATP + Formate + 5,6,7,8-Tetrahydrofolate → 10-Formyltetrahydrofolate + ADP + Phosphate | cytosol | 6.3.4.3 | k141_5_13 | -
GLYCL: Glycine Cleavage System | Glycine + NAD+ + 5,6,7,8-Tetrahydrofolate → CO2 + 5,10-Methylenetetrahydrofolate + NADH + Ammonium | cytosol | 1.4.4.2, 1.8.1.4, 2.1.2.10 | k141_8_323 or (k141_32_171 and k141_5_208 and k141_8_262) or (k141_32_171 and k141_5_208 and k141_8_262 and k141_8_323) | -
MTHFD2i: Methylenetetrahydrofolate dehydrogenase  NAD | 5,10-Methylenetetrahydrofolate + NAD+ → 5,10-Methenyltetrahydrofolate + NADH | cytosol | 1.5.1.15 | k141_5_13 | -
MTHFR3: 5 10 methylenetetrahydrofolatereductase  NADPH | 2 H+ + 5,10-Methylenetetrahydrofolate + NADPH → 5-Methyltetrahydrofolate + NADP+ | cytosol | 1.5.1.20 | k141_37_46 or k141_37_47 | -
HPPK: 2-amino-4-hydroxy-6-hydroxymethyldihydropteridine diphosphokinase | 2 Amino 4 hydroxy 6 hydroxymethyl 7 8 dihydropteridine + ATP → 2 Amino 4 hydroxy 6 hydroxymethyl 7 8 dihydropteridine diphosphate + AMP + H+ | cytosol | - | k141_25_110 or k141_25_38 | -
FOLD3: Dihydropteroate synthase | 2 Amino 4 hydroxy 6 hydroxymethyl 7 8 dihydropteridine diphosphate + 4-Aminobenzoate → Dihydropteroate + Diphosphate | cytosol | 2.5.1.15 | k141_49_204 | -